AGORA2 Bacillus thuringiensis serovar berliner ATCC 10792: Methionine and cysteine metabolism
Organism: Bacillus thuringiensis serovar berliner ATCC 10792
29 reactions and 42 genes.

- 2-Hydroxy-3-keto-5-methylthiopentenyl-1-phosphate -> 2,3-diketo-5-methylthio-1-phosphopentane in the cytosol. 2-Hydroxy-3-keto-5-methylthiopentenyl-1-phosphate isomerase (EC 5.3.2.5), encoded by mtnW.
- 2,3-diketo-5-methylthio-1-phosphopentane + Water -> 1,2-Dihydroxy-5-(Methylthio)Pent-1-En-3-One + proton + hydrogenphosphate in the cytosol. Acireductone Synthase (Homo Sapiens), encoded by mtnX.
- 1,2-Dihydroxy-5-(Methylthio)Pent-1-En-3-One + O2 -> 2-keto-4-methylthiobutyrate + Formate + proton in the cytosol. Acireductone Dixoygenase 1 (Homo Sapiens), encoded by BTHUR0008_RS19195.
- 2-keto-4-methylthiobutyrate + L-glutamate -> 2-Oxoglutarate + L-methionine in the cytosol. 2-keto-4-methylthiobutyrate transamination (EC 2.6.1.5, 2.6.1.57), encoded by BTHUR0008_RS19175.
- ATP + Water + L-methionine -> S-Adenosyl-L-methionine + hydrogenphosphate + Diphosphate in the cytosol. Methionine Adenosyltransferase (EC 2.5.1.6), encoded by BTHUR0008_RS28370 or metK.
- 5 Methyltetrahydropteroyltri L glutamate + S-Adenosyl-L-homocysteine + proton <-> S-Adenosyl-L-methionine + Tetrahydropteroyltri L glutamate in the cytosol. Methyltransferase (EC 2.1.1.-), encoded by metE.
- S-Adenosyl-L-methionine + DNA cytosine -> S-Adenosyl-L-homocysteine + DNA 5-methylcytosine + proton in the cytosol. S-Adenosyl-L-methionine DNA cytosine-5--methyltransferase, encoded by BTHUR0008_RS20890.
- S-Adenosyl-L-homocysteine + Water <-> Adenine + S-Ribosyl-L-homocysteine in the cytosol. S-adenosylhomocysteine nucleosidase reversible (EC 3.2.2.9), encoded by (BTHUR0008_RS13730 or mtnN or BTHUR0008_RS13725 or mtnN) and (mtnN or mtnN or BTHUR0008_RS13730 or BTHUR0008_RS13725).
- S-Ribosyl-L-homocysteine -> 4,5-dihydroxy-2,3-pentanedione + L-homocysteine in the cytosol. S-ribosylhomocysteine cleavage enzyme (EC 4.4.1.21), encoded by luxS.
- O-Acetyl-L-homoserine + Reduced thioredoxin + thiosulfate(2-) <-> Acetate + proton + L-homocysteine + Sulfite + Oxidized thioredoxin in the cytosol. O-Acetyl-L-homoserine acetate-lyase (EC 2.5.1.49), encoded by BTHUR0008_RS25805 or metI.
- O-Acetyl-L-serine + Reduced thioredoxin + thiosulfate(2-) <-> Acetate + L-cysteine + proton + Sulfite + Oxidized thioredoxin in the cytosol. cysteine synthase (Thiosulfate) (EC 2.5.1.47), encoded by cysK or BTHUR0008_RS13390 or sbnA or cysK.
- L-cysteine + Water -> Hydrogen sulfide + Ammonium + Pyruvate in the cytosol. Cysteine Desulfhydrase (EC 4.4.1.1), encoded by BTHUR0008_RS20875 or (metC or BTHUR0008_RS23625).
- O-Acetyl-L-homoserine + Hydrogen sulfide -> Acetate + proton + L-homocysteine in the cytosol. O-acetylhomoserine (thiol)-lyase (EC 2.5.1.49), encoded by 527031.3.755.peg.
- L-homocysteine + L-serine -> L-cystathionine + Water in the cytosol. Cystathionine Beta-Synthase (EC 4.2.1.22), encoded by 527031.3.1084_5.peg or 527031.3.1210_5.peg or 527031.3.1809_5.peg or 527031.3.3420_5.peg or 527031.3.4533_5.peg or 527031.3.6100_8.peg.
- L-cystathionine + Water -> 2-Oxobutanoate + L-cysteine + Ammonium in the cytosol. Cystathionine G-Lyase (EC 4.4.1.1), encoded by BTHUR0008_RS20875.
- O-Acetyl-L-homoserine + L-cysteine -> Acetate + L-cystathionine + proton in the cytosol. O-Acetyl-L-homoserine succinate-lyase (adding cysteine) (EC 2.5.1.48), encoded by 527031.3.5980.peg.
- L-cystathionine + Water -> L-homocysteine + Ammonium + Pyruvate in the cytosol. cystathionine b-lyase (EC 4.4.1.8), encoded by 527031.3.5981_18.peg.
- 5-Methyltetrahydrofolate + L-homocysteine -> proton + L-methionine + 5,6,7,8-Tetrahydrofolate in the cytosol. Methionine Synthase (EC 2.1.1.13), encoded by 527031.3.5977.peg.
- L-Methionine Sulfoxide + Reduced thioredoxin <-> Water + L-methionine + Oxidized thioredoxin in the cytosol. L-methionine-S-oxide reductase, reversible (EC 1.8.4.13, 1.8.4.14), encoded by msrA or msrB.
- 5 Methyltetrahydropteroyltri L glutamate + L-homocysteine -> L-methionine + Tetrahydropteroyltri L glutamate in the cytosol. 5 methyltetrahydropteroyltriglutamate homocysteine S methyltransferase (EC 2.1.1.14), encoded by 527031.3.5721_18.peg.
- L-cysteine + O-Succinyl-L-homoserine <-> L-cystathionine + proton + Succinate in the cytosol. O-succinylhomoserine lyase reversible (EC 4.2.99.9), encoded by metI.
- O-Acetyl-L-serine + Hydrogen sulfide -> Acetate + L-cysteine + proton in the cytosol. cysteine synthase (EC 2.5.1.47), encoded by 527031.3.1084_5.peg or 527031.3.1210_5.peg or 527031.3.1809_5.peg or 527031.3.3420_5.peg or 527031.3.4533_5.peg or 527031.3.6100_8.peg.
- Hydrogen sulfide + O-Succinyl-L-homoserine -> proton + L-homocysteine + Succinate in the cytosol. O-succinylhomoserine lyase (H2S), irreversible (EC 4.2.99.9), encoded by BTHUR0008_RS25805.
- Acetyl-CoA + L-homoserine <-> O-Acetyl-L-homoserine + Coenzyme A in the cytosol. homoserine O-trans-acetylase (EC 2.3.1.31), encoded by 527031.3.71.peg.
- L-homoserine + Succinyl-CoA -> Coenzyme A + O-Succinyl-L-homoserine in the cytosol. homoserine O-succinyltransferase (EC 2.3.1.46), encoded by 527031.3.756.peg.
- Water + O-Succinyl-L-homoserine -> 2-Oxobutanoate + proton + Ammonium + Succinate in the cytosol. O-succinylhomoserine lyase (elimination), encoded by metI.
- Phosphoadenosine phosphosulfate + Reduced thioredoxin -> 2 proton + adenosine 3,5-bismonophosphate(4-) + Sulfite + Oxidized thioredoxin in the cytosol. RE3009C, encoded by BTHUR0008_RS06680 and BTHUR0008_RS06680.
- Acetyl-CoA + L-serine -> O-Acetyl-L-serine + Coenzyme A in the cytosol. Serine acetyltransferase (EC 2.3.1.30), encoded by 527031.3.2591_1.peg or 527031.3.5697_3.peg or 527031.3.585_4.peg.
- L-serine -> Ammonium + Pyruvate in the cytosol. L-Serine Ammonia-Lyase Ec:4.3.1.17, encoded by (sdaAA or sdaAA) and (sdaAB or BTHUR0008_RS30190).